Purine metabolism in Gardnerella pickettii 00703C2mash
Subsystem of 698959.3 (emmamglass/bacterialvaginosis_interactions), a genome-scale metabolic model of Gardnerella pickettii 00703C2mash. It holds 61 reactions and 56 genes.
The model file names no subsystems; reactions are grouped by the subsystem or pathway that their identifiers have in BiGG, VMH, KEGG or MetaCyc, so a group may be only a fragment of its pathway.
The model names genes by KEGG entries, such as sta:STHERM_c14920. These are probably homologs, not this organism's own genes.

1. 3.6.4.9-RXN (rxn38233_c), EC 3.6.1.15, 3.6.1.3, 3.6.1.5
   H2O + ATP => ADP + Phosphate + H+  (cytosol)
   Genes: sta:STHERM_c14920 or cki:Calkr_2296 or cmq:B840_02390

2. APS:ATP adenylyltransferase (rxn35431_c), EC 2.7.7.53
   APS + ATP => Sulfate + AppppA + H+  (cytosol)
   Genes: sta:STHERM_c10710

3. P1,P4-Bis(5'-Adenosyl)-Tetraphosphate Adenylohydrolase (rxn00133_c), EC 3.6.1.17, 3.6.1.61
   H2O + AppppA <=> ATP + AMP + H+  (cytosol)
   Genes: pas:Pars_2202

4. ADP:ATP adenylyltransferase (rxn35428_c), EC 2.7.7.53
   ATP + ADP => Phosphate + H+ + AppppA  (cytosol)
   Genes: sta:STHERM_c10710

5. P1,P4-Bis(5'-nucleosyl)-tetraphosphate nucleotidohydrolase (rxn02020_c), EC 3.6.1.17
   XppppX + H2O => XMP + XTP + H+  (cytosol)
   Genes: pas:Pars_2202

6. IMP dehydrogenase (rxn27944_c), EC 1.1.1.205
   IMP + H2O + NAD <=> NADH + H+ + XMP  (cytosol)
   Genes: gvg:HMPREF0421_20943 or gvh:HMPREF9231_0768

7. Xanthosine 5'-Phosphate Phosphohydrolase (rxn33762_c), EC 3.1.3.5
   H2O + XMP => Xanthosine + Phosphate  (cytosol)
   Genes: bih:BIP78_1623

8. RXN0-363 (rxn32246_c), EC 3.2.2.1, 3.2.2.8
   H2O + Xanthosine <=> D-Ribose + XAN  (cytosol)
   Genes: gva:HMPREF0424_1044 or bbv:HMPREF9228_1466 or gvh:HMPREF9231_1032 or gva:HMPREF0424_0577 or gvg:HMPREF0421_21146

9. Xmp:Pyrophosphate Phosphoribosyltransferase (rxn33365_c), EC 2.4.2.22, 2.4.2.8
   XAN + PRPP => PPi + H+ + XMP  (cytosol)
   Genes: gvh:HMPREF9231_0433 or gvg:HMPREF0421_20441

10. Gmp Synthetase (rxn27919_c), EC 6.3.4.1, 6.3.5.2
   ATP + NH3 + XMP => PPi + AMP + 3 H+ + GMP  (cytosol)
   Genes: gvh:HMPREF9231_0973

11. Guanylate Kinase (rxn32176_c), EC 2.7.4.8
   ATP + H+ + GMP <=> GDP + ADP  (cytosol)
   Genes: gvg:HMPREF0421_20760

12. 5'-AMP nucleotidase (rxn30908_c), EC 3.1.3.5
   H2O + GMP <=> Guanosine + Phosphate  (cytosol)
   Genes: bih:BIP78_1623

13. Guanosine ribohydrolase (rxn15229_c), EC 3.2.2.1
   H2O + Guanosine <=> Guanine + beta-D-Ribofuranose  (cytosol)
   Genes: gva:HMPREF0424_1044 or bbv:HMPREF9228_1466 or gvh:HMPREF9231_1032 or gva:HMPREF0424_0577 or gvg:HMPREF0421_21146

14. Diphosphate 5-Phospho-Alpha-D-Ribosyltransferase (rxn32386_c), EC 2.4.2.22, 2.4.2.7, 2.4.2.8
   Guanine + PRPP => PPi + H+ + GMP  (cytosol)
   Genes: gvh:HMPREF9231_0433 or psl:Psta_3613 or gvg:HMPREF0421_20854 or gvg:HMPREF0421_20441 or syf:Synpcc7942_2454

15. Inosinase (rxn37600_c), EC 3.2.2.1, 3.2.2.2
   H2O + Inosine <=> HYXN + beta-D-Ribofuranose  (cytosol)
   Genes: gva:HMPREF0424_1044 or bbv:HMPREF9228_1466 or gvh:HMPREF9231_1032 or gva:HMPREF0424_0577 or gvg:HMPREF0421_21146

16. Hypoxanthine Phosphoribosyltransferase (rxn32969_c), EC 2.4.2.8
   HYXN + PRPP => PPi + H+ + IMP  (cytosol)
   Genes: gvg:HMPREF0421_20441

17. 5'-AMP nucleotidase (rxn30907_c), EC 3.1.3.5, 3.1.3.99
   H2O + IMP <=> Inosine + Phosphate  (cytosol)
   Genes: bih:BIP78_1623

18. ADENYLOSUCCINATE-SYNTHASE-RXN (rxn27686_c), EC 6.3.4.4
   GTP + L-Aspartate + IMP => Phosphate + GDP + 2 H+ + Adenylosuccinate  (cytosol)
   Genes: gvh:HMPREF9231_1337

19. 6-N-(1,2-dicarboxyethyl)AMP AMP-lyase (rxn27708_c), EC 4.3.2.2
   Adenylosuccinate <=> AMP + Fumarate  (cytosol)
   Genes: gvg:HMPREF0421_20644

20. 6-N-(1,2-Dicarboxyethyl)Amp Amp-Lyase (rxn35698_c), EC 4.3.2.2
   SAICAR <=> Fumarate + AICAR  (cytosol)
   Genes: gvg:HMPREF0421_20644

21. 10-Formyltetrahydrofolate:5'-phosphoribosyl-5-amino-4- (rxn27692_c), EC 2.1.2.3
   10-Formyltetrahydrofolate + AICAR <=> FAICAR + Tetrahydrofolate  (cytosol)
   Genes: gvh:HMPREF9231_0718

22. Phosphoribosylglycinamide Formyltransferase (rxn32750_c), EC 2.1.2.2
   10-Formyltetrahydrofolate + GAR <=> H+ + Tetrahydrofolate + N-Formyl-GAR  (cytosol)
   Genes: gvg:HMPREF0421_20872

23. Phosphoribosylformylglycinamidine Synthase (rxn32174_c), EC 6.3.5.3
   N-Formyl-GAR + H2O + ATP + L-Glutamine => ADP + Phosphate + L-Glutamate + H+ + 5'-Phosphoribosylformylglycinamidine  (cytosol)
   Genes: gvh:HMPREF9231_0694

24. Phosphoribosylformylglycinamidine Cyclo-Ligase (rxn32851_c), EC 6.3.3.1
   5'-Phosphoribosylformylglycinamidine + ATP <=> AIR + ADP + Phosphate + H+  (cytosol)
   Genes: clt:CM240_2724 or gva:HMPREF0424_1033 or erm:EYR00_11420 or ruk:A4V00_16220

25. 5-Amino-1-(5-Phospho-D-Ribosyl)Imidazole:Carbon-Dioxide Ligase (Adp-Forming) (rxn05114_c), EC 6.3.4.18
   ATP + H2CO3 + AIR => 5-phosphoribosyl-5-carboxyaminoimidazole + ADP + Phosphate + 2 H+  (cytosol)
   Genes: gvg:HMPREF0421_20882

26. IMP 1,2-hydrolase (decyclizing) (rxn30710_c), EC 2.1.2.3, 3.5.4.10
   FAICAR => H2O + IMP  (cytosol)
   Genes: gvh:HMPREF9231_0718

27. N-Ribosyladenine Ribohydrolase (rxn37586_c), EC 3.2.2.1, 3.2.2.7
   H2O + Adenosine <=> Adenine + beta-D-Ribofuranose  (cytosol)
   Genes: gva:HMPREF0424_1044 or bbv:HMPREF9228_1466 or gvh:HMPREF9231_1032 or gva:HMPREF0424_0577 or gvg:HMPREF0421_21146

28. Amp Phosphoribohydrolase (rxn15018_c), EC 3.2.2.4
   H2O + AMP <=> alpha-D-Ribose 5-phosphate + Adenine  (cytosol)
   Genes: prag:EKN56_03970

29. ADENPRIBOSYLTRAN-RXN (rxn38024_c), EC 2.4.2.7, 2.4.2.8
   PRPP + Adenine => PPi + AMP + H+  (cytosol)
   Genes: psl:Psta_3613 or gvg:HMPREF0421_20854 or gvg:HMPREF0421_20441 or syf:Synpcc7942_2454

30. GMP synthase (rxn38134_c), EC 6.3.5.2
   H2O + ATP + L-Glutamine + XMP => PPi + AMP + L-Glutamate + 3 H+ + GMP  (cytosol)
   Genes: gvh:HMPREF9231_0973

31. XTP pyrophosphohydrolase (rxn01962_c), EC 3.6.1.-, 3.6.1.19, 3.6.1.66
   XTP + H2O => PPi + 2 H+ + XMP  (cytosol)
   Genes: cst:CLOST_0588 or gvh:HMPREF9231_1158

32. Bis(5'-Nucleosyl)-Tetraphosphatase (Asymmetrical) (rxn32324_c), EC 3.6.1.17
   GppppG + H2O => GTP + GMP + H+  (cytosol)
   Genes: pas:Pars_2202

33. Sulfate Adenylyltransferase (rxn33490_c), EC 2.7.7.4
   PPi + APS => ATP + Sulfate  (cytosol)
   Genes: abq:ABAZ39_06030 or azt:TSH58p_03810 or rpe:RPE_1761 or gak:X907_0578

34. Adenylylsulfate Kinase (rxn27688_c), EC 2.7.1.25
   ATP + APS <=> 3-phosphoadenylylsulfate + ADP + H+  (cytosol)
   Genes: abq:ABAZ39_06030 or azt:TSH58p_03810 or rpe:RPE_1761 or gak:X907_0578

35. 5-carboxyamino-1-(5-phospho-D-ribosyl)imidazole carboxymutase (rxn05115_c), EC 5.4.99.18
   5'-Phosphoribosyl-4-carboxy-5-aminoimidazole => 5-phosphoribosyl-5-carboxyaminoimidazole + H+  (cytosol)
   Genes: gvg:HMPREF0421_20883

36. 1-(5'-Phosphoribosyl)-5-Amino-4-Imidazolecarboxamide:Pyrophosphate Phosphoribosyltransferase (rxn03039_c), EC 2.4.2.7
   5-Amino-4-imidazolecarboxyamide + PRPP => AICAR + PPi + H+  (cytosol)
   Genes: psl:Psta_3613 or gvg:HMPREF0421_20854 or syf:Synpcc7942_2454

37. Adenylate Cyclase, Nucleus (rxn35429_c), EC 4.6.1.1
   ATP => cAMP + PPi + H+  (cytosol)
   Genes: arp:NIES39_A07050 or ter:Tery_3412 or lfs:HFV01_24045 or aba:Acid345_2395

38. Guanylate Cyclase, Nucleus (rxn35443_c), EC 4.6.1.1, 4.6.1.2
   GTP => cGMP + PPi + H+  (cytosol)
   Genes: arp:NIES39_A07050 or ter:Tery_3412 or lfs:HFV01_24045 or aba:Acid345_2395

39. 2'-Deoxyinosine-5'-triphosphate pyrophosphohydrolase (rxn02518_c), EC 3.6.1.-, 3.6.1.19
   dITP + H2O => dIMP + PPi + 2 H+  (cytosol)
   Genes: cst:CLOST_0588 or gvh:HMPREF9231_1158

40. GTP diphosphohydrolase (diphosphate-forming) (rxn33568_c), EC 3.6.1.19, 3.6.1.8
   H2O + GTP => PPi + 2 H+ + GMP  (cytosol)
   Genes: cst:CLOST_0588 or gvh:HMPREF9231_1158

41. Inosine 5'-triphosphate pyrophosphohydrolase (rxn32148_c), EC 3.6.1.-, 3.6.1.19, 3.6.1.8
   ITP + H2O => PPi + 2 H+ + IMP  (cytosol)
   Genes: cst:CLOST_0588 or gvh:HMPREF9231_1158

42. 2'-Deoxyguanosine 5'-diphosphate:oxidized-thioredoxin (rxn30429_c), EC 1.17.4.1
   GDP + trdrd <=> H2O + dGDP + trdox  (cytosol)
   Genes: jpo:G7058_09485 or mev:Metev_0772 or gva:HMPREF0424_0176 or gvh:HMPREF9231_0189

43. Dgmp Phosphotransferase (rxn32939_c), EC 2.7.4.12, 2.7.4.8
   dGMP + ATP + H+ <=> dGDP + ADP  (cytosol)
   Genes: gvg:HMPREF0421_20760

44. dATP:pyruvate O2-phosphotransferase (rxn35430_c), EC 2.7.1.40
   Phosphoenolpyruvate + H+ + dGDP <=> Pyruvate + dGTP  (cytosol)
   Genes: gvg:HMPREF0421_20976

45. GTP:pyruvate 2-O-phosphotransferase (rxn35442_c), EC 2.7.1.40
   GDP + Phosphoenolpyruvate + H+ <=> Pyruvate + GTP  (cytosol)
   Genes: gvg:HMPREF0421_20976

46. dATP:pyruvate 2-O-phosphotransferase (rxn35439_c), EC 2.7.1.40
   Phosphoenolpyruvate + H+ + dADP <=> dATP + Pyruvate  (cytosol)
   Genes: gvg:HMPREF0421_20976

47. dGTP triphosphohydrolase (rxn01352_c), EC 3.1.5.1
   dGTP + H2O <=> Deoxyguanosine + Triphosphate + H+  (cytosol)
   Genes: gvg:HMPREF0421_20910

48. 2'-Deoxyguanosine 5'-triphosphate diphosphohydrolase (rxn32974_c), EC 3.6.1.-, 3.6.1.19
   H2O + dGTP => PPi + 2 H+ + dGMP  (cytosol)
   Genes: cst:CLOST_0588 or gvh:HMPREF9231_1158

49. 2'-Deoxyguanosine 5'-monophosphate phosphohydrolase (rxn32378_c), EC 3.1.3.5
   H2O + dGMP => Phosphate + Deoxyguanosine  (cytosol)
   Genes: bih:BIP78_1623

50. 2'-Deoxyadenosine 5'-diphosphate:oxidized-thioredoxin (rxn30428_c), EC 1.17.4.1
   ADP + trdrd <=> dADP + H2O + trdox  (cytosol)
   Genes: jpo:G7058_09485 or mev:Metev_0772 or gva:HMPREF0424_0176 or gvh:HMPREF9231_0189

51. Atp:Damp Phosphotransferase (rxn32473_c), EC 2.7.4.11, 2.7.4.3
   ATP + H+ + dAMP <=> ADP + dADP  (cytosol)
   Genes: gvg:HMPREF0421_21262

52. Glutamine Ribosylpyrophosphate 5-Phosphate Amidotransferase (rxn28100_c), EC 2.4.2.14
   H2O + L-Glutamine + PRPP => PPi + L-Glutamate + H+ + 5-Phosphoribosylamine  (cytosol)
   Genes: gvg:HMPREF0421_20875

53. Phosphoribosylglycinamide Synthetase (rxn27916_c), EC 6.3.4.13
   Glycine + 5-Phosphoribosylamine + ATP => GAR + ADP + Phosphate + H+  (cytosol)
   Genes: gvg:HMPREF0421_20877

54. 5'-Nucleotidase (rxn31973_c), EC 3.1.3.5
   H2O + AMP => Adenosine + Phosphate  (cytosol)
   Genes: bih:BIP78_1623

55. 2'-Deoxyadenosine 5'-monophosphate phosphohydrolase (rxn33474_c), EC 3.1.3.5
   dAMP + H2O => Deoxyadenosine + Phosphate  (cytosol)
   Genes: bih:BIP78_1623

56. Gtp Diphosphokinase (rxn33193_c), EC 2.7.6.5
   ATP + GTP <=> AMP + 2 H+ + Guanosine 5'-triphosphate,3'-diphosphate  (cytosol)
   Genes: gvg:HMPREF0421_21112 or gvh:HMPREF9231_0928

57. Guanosine-5'-Triphosphate,3'-Diphosphate Pyrophosphatase (rxn33412_c), EC 3.6.1.11, 3.6.1.40
   Guanosine 5'-triphosphate,3'-diphosphate + H2O => Guanosine 3',5'-bis(diphosphate) + Phosphate + H+  (cytosol)
   Genes: gvg:HMPREF0421_20721

58. Guanosine-3',5'-bis(diphosphate) 3'-pyrophosphohydrolase (rxn33062_c), EC 3.1.7.2
   H2O + Guanosine 3',5'-bis(diphosphate) => PPi + GDP  (cytosol)
   Genes: gvh:HMPREF9231_0928

59. Adp-Ribose Pyrophosphatase (rxn28560_c), EC 3.6.1.-, 3.6.1.13, 3.6.1.21
   ADPribose + H2O => AMP + 2 H+ + ribose-5-phosphate  (cytosol)
   Genes: abf:AMK58_07700

60. Phosphoribosylaminoimidazole-Succinocarboxamide Synthetase (rxn37546_c), EC 6.3.2.6
   ATP + L-Aspartate + 5'-Phosphoribosyl-4-carboxy-5-aminoimidazole => SAICAR + ADP + Phosphate + 2 H+  (cytosol)
   Genes: gvh:HMPREF9231_0695

61. Adenylokinase (rxn27685_c), EC 2.7.4.3
   ATP + AMP + H+ <=> 2 ADP  (cytosol)
   Genes: gvg:HMPREF0421_21262